model_Tgondii (BioSystemsUM/merlinv4_paper): Glycerolipid metabolism
Organism: Toxoplasma gondii ME49
15 reactions and 28 genes.

1. UTP + D-Glucose 1-phosphate <=> Diphosphate + UDP-glucose, EC 2.7.7.64, 2.7.7.9
   D-Glucose 1-phosphate + UTP ⇌ Diphosphate + UDP-glucose  (inside)
   Genes: TGME49_218200

2. Digalactosyl-diacylglycerol + H2O <=> 1,2-Diacyl-3-beta-D-galactosyl-sn-glycerol + D-Galactose, EC 3.2.1.22
   H2O + Digalactosyl-diacylglycerol ⇌ 1,2-Diacyl-3-beta-D-galactosyl-sn-glycerol + D-Galactose  (inside)
   Genes: TGME49_254880

3. Glycerol + NAD+ <=> D-Glyceraldehyde + NADH + H+, EC 1.1.1.72, 1.1.1.21
   NAD+ + Glycerol ⇌ D-Glyceraldehyde + H+ + NADH  (inside)
   Genes: TGME49_270100 or TGME49_281620

4. Glycerol + NADP+ <=> D-Glyceraldehyde + NADPH + H+, EC 1.1.1.72, 1.1.1.21, 1.1.1.2, 1.1.1.372
   NADP+ + Glycerol ⇌ D-Glyceraldehyde + H+ + NADPH  (inside)
   Genes: TGME49_281620 or TGME49_270100

5. D-Glyceraldehyde + NAD+ + H2O <=> D-Glycerate + NADH + H+, EC 1.2.1.3
   H2O + D-Glyceraldehyde + NAD+ ⇌ H+ + D-Glycerate + NADH  (inside)
   Genes: TGME49_264000 or TGME49_288450

6. Triacylglycerol + CoA <=> 1,2-Diacyl-sn-glycerol + Acyl-CoA, EC 2.3.1.20
   Triacylglycerol + CoA ⇌ 1,2-Diacyl-sn-glycerol + Acyl-CoA  (inside)
   Genes: TGME49_232730

7. Acyl-CoA + 1-Acylglycerol <=> CoA + 1,2-Diacyl-sn-glycerol, EC 2.3.1.22
   Acyl-CoA + 1-Acylglycerol ⇌ 1,2-Diacyl-sn-glycerol + CoA  (inside)
   Genes: TGME49_226370

8. Phosphatidate + H2O <=> 1,2-Diacyl-sn-glycerol + Orthophosphate, EC 3.1.3.81, 3.1.3.4
   H2O + Phosphatidate ⇌ 1,2-Diacyl-sn-glycerol + Orthophosphate  (inside)
   Genes: TGME49_230690 or TGME49_247360

9. Triacylglycerol + H2O <=> 1,2-Diacyl-sn-glycerol + Fatty acid, EC 3.1.1.3
   H2O + Triacylglycerol ⇌ Fatty acid + 1,2-Diacyl-sn-glycerol  (inside)
   Genes: TGME49_250360 or TGME49_293240 or TGME49_238200 or TGME49_305140

10. 1,2-Diacyl-sn-glycerol + H2O <=> 1-Acylglycerol + Fatty acid, EC 3.1.1.3
   H2O + 1,2-Diacyl-sn-glycerol ⇌ Fatty acid + 1-Acylglycerol  (inside)
   Genes: TGME49_250360 or TGME49_305140 or TGME49_293240 or TGME49_238200

11. 1-Acyl-sn-glycerol 3-phosphate + H2O <=> 1-Acylglycerol + Orthophosphate, EC 3.1.3.106, 3.1.3.2
   H2O + 1-Acyl-sn-glycerol 3-phosphate ⇌ Orthophosphate + 1-Acylglycerol  (inside)
   Genes: GAP50 or TGME49_297650 or IMC2A or TGME49_228160

12. ATP + 1,2-Diacyl-sn-glycerol <=> ADP + Phosphatidate, EC 2.7.1.107
   ATP + 1,2-Diacyl-sn-glycerol ⇌ ADP + Phosphatidate  (inside)
   Genes: TGME49_266090 or TGME49_259830 or TGME49_202460 or TGME49_239250

13. Phosphatidate + CoA <=> 1-Acyl-sn-glycerol 3-phosphate + Acyl-CoA, EC 2.3.1.51
   Phosphatidate + CoA ⇌ 1-Acyl-sn-glycerol 3-phosphate + Acyl-CoA  (inside)
   Genes: TGME49_240860 or TGME49_297640

14. sn-Glycerol 3-phosphate + Acyl-CoA <=> 1-Acyl-sn-glycerol 3-phosphate + CoA, EC 2.3.1.15
   sn-Glycerol 3-phosphate + Acyl-CoA ⇌ 1-Acyl-sn-glycerol 3-phosphate + CoA  (inside)
   Genes: TGME49_270910 or TGME49_203570 or TGME49_256980

15. ATP + Glycerol <=> ADP + sn-Glycerol 3-phosphate, EC 2.7.1.30
   ATP + Glycerol ⇌ sn-Glycerol 3-phosphate + ADP  (inside)
   Genes: ALV5